One subsystem of 682148.3 (emmamglass/bacterialvaginosis_interactions), a genome-scale metabolic model of Gardnerella vaginalis 5-1: 14 reactions and 9 genes.
The model file names no subsystems; reactions are grouped by the subsystem or pathway that their identifiers have in BiGG, VMH, KEGG or MetaCyc, so a group may be only a fragment of its pathway.
Gene identifiers with a prefix, such as lpil:LIP_0154, appear to be sequence matches in KEGG and can belong to other species.

- 5-Formyltetrahydrofolate + ATP → ADP + Phosphate + 5-10-Methenyltetrahydrofolate in the cytosol. 5-Formyltetrahydrofolate Cyclo-Ligase (EC 6.3.3.2), encoded by lpil:LIP_0154.
- 10-Formyltetrahydrofolate + H+ ⇌ 5-10-Methenyltetrahydrofolate + H2O in the cytosol. Methenyltetrahydrofolate Cyclohydrolase (EC 3.5.4.9), encoded by gva:HMPREF0424_0600.
- NADPH + 5-10-Methenyltetrahydrofolate ⇌ 5-10-Methylenetetrahydrofolate + NADP in the cytosol. Methylenetetrahydrofolate Dehydrogenase (Nadp+) (EC 1.5.1.5), encoded by gva:HMPREF0424_0600.
- NADH + H+ + 5-10-Methylenetetrahydrofolate ⇌ 5-Methyltetrahydrofolate + NAD in the cytosol. 5-Methyltetrahydrofolate:Nad+ Oxidoreductase (EC 1.5.1.20), encoded by gva:HMPREF0424_0933.
- NADPH + H+ + 5-10-Methylenetetrahydrofolate ⇌ NADP + 5-Methyltetrahydrofolate in the cytosol. 5,10-methylenetetrahydrofolate reductase (FADH)-(NADP) (EC 1.5.1.20), encoded by gva:HMPREF0424_0933.
- 2 H+ + Tetrahydrofolate + N-Formyl-GAR ⇌ H2O + 5-10-Methenyltetrahydrofolate + GAR in the cytosol. N2-Formyl-N1-(5-phospho-D-ribosyl)glycinamide formyltransferase (EC 2.1.2.2), encoded by gva:HMPREF0424_1029.
- L-Methionyl-tRNA + 10-Formyltetrahydrofolate ⇌ N-Formylmethionyl-tRNA + H+ + Tetrahydrofolate in the cytosol. 10-Formyltetrahydrofolate:L-methionyl-tRNA N-formyltransferase (EC 2.1.2.9), encoded by gva:HMPREF0424_0899 or thep:DYI95_004580 or tmr:Tmar_0918.
- Formate + ATP + Tetrahydrofolate ⇌ ADP + Phosphate + 10-Formyltetrahydrofolate in the cytosol. Formate--Tetrahydrofolate Ligase (EC 6.3.4.3), encoded by gva:HMPREF0424_1261.
- Folate + 2 NADPH + 2 H+ ⇌ 2 NADP + Tetrahydrofolate in the cytosol. 5,6,7,8-Tetrahydrofolate:Nadp+ Oxidoreductase (EC 1.5.1.3), encoded by gva:HMPREF0424_0405.
- NADP + Tetrahydrofolate ⇌ NADPH + H+ + Dihydrofolate in the cytosol. 5,6,7,8-tetrahydrofolate:NADP+ oxidoreductase (EC 1.5.1.3), encoded by gva:HMPREF0424_0405.
- Dihydrofolate + NAD ⇌ NADH + H+ + Folate in the cytosol. Dihydrofolate:NAD+ oxidoreductase (EC 1.5.1.3), encoded by gva:HMPREF0424_0405.
- 2 NAD + Tetrahydrofolate ⇌ 2 NADH + 2 H+ + Folate in the cytosol. 5,6,7,8-Tetrahydrofolate:NAD+ oxidoreductase (EC 1.5.1.3), encoded by gva:HMPREF0424_0405.
- NADP + Dihydrofolate ⇌ NADPH + H+ + Folate in the cytosol. Dihydrofolate:NADP+ oxidoreductase (EC 1.5.1.3), encoded by gva:HMPREF0424_0405.
- NADH + H+ + Dihydrofolate ⇌ NAD + Tetrahydrofolate in the cytosol. 5,6,7,8-Tetrahydrofolate:NAD+ oxidoreductase (EC 1.5.1.3), encoded by gva:HMPREF0424_0405.

Subsystem: One carbon pool by folate